AGORA2 Cutibacterium acnes HL110PA1: Purine synthesis
Organism: Cutibacterium acnes HL110PA1
11 reactions and 12 genes.

- N6-(1,2-Dicarboxyethyl)-AMP <-> AMP + Fumarate in the cytosol. adenylsuccinate lyase (EC 4.3.2.2), encoded by (WP_002514433.1 or HMPREF9575_RS08670) or (WP_002514433.1 or HMPREF9575_RS08670).
- (S)-2-[5-Amino-1-(5-phospho-D-ribosyl)imidazole-4-carboxamido]succinate <-> 5-Amino-1-(5-Phospho-D-ribosyl)imidazole-4-carboxamide + Fumarate in the cytosol. adenylosuccinate lyase (EC 4.3.2.2), encoded by (HMPREF9575_RS08670 or WP_002514433.1) or (WP_002514433.1 or HMPREF9575_RS08670).
- 10-Formyltetrahydrofolate + 5-Amino-1-(5-Phospho-D-ribosyl)imidazole-4-carboxamide <-> 5-Formamido-1-(5-phospho-D-ribosyl)imidazole-4-carboxamide + 5,6,7,8-Tetrahydrofolate in the cytosol. Phosphoribosylaminoimidazolecarboxamide Formyltransferase (EC 2.1.2.3), encoded by 765077.3.834_12.peg.
- H2O + IMP <-> 5-Formamido-1-(5-phospho-D-ribosyl)imidazole-4-carboxamide in the cytosol. IMP Cyclohydrolase (EC 2.1.2.3, 3.5.4.10), encoded by 765077.3.834_12.peg.
- L-glutamine + H2O + 5-Phospho-alpha-D-ribose 1-diphosphate -> L-glutamate + Diphosphate + 5-Phospho-beta-D-ribosylamine in the cytosol. Glutamine Phosphoribosyldiphosphate Amidotransferase (EC 2.4.2.14), encoded by 765077.3.616.peg.
- ATP + Glycine + 5-Phospho-beta-D-ribosylamine -> ADP + N1-(5-Phospho-D-ribosyl)glycinamide + H+ + phosphate in the cytosol. phosphoribosylglycinamide synthetase (EC 6.3.4.13), encoded by 765077.3.541.peg.
- 10-Formyltetrahydrofolate + N1-(5-Phospho-D-ribosyl)glycinamide -> N2-Formyl-N1-(5-phospho-D-ribosyl)glycinamide + H+ + 5,6,7,8-Tetrahydrofolate in the cytosol. phosphoribosylglycinamide formyltransferase, irreversible (EC 2.1.2.2), encoded by 765077.3.833_3.peg.
- ATP + N2-Formyl-N1-(5-phospho-D-ribosyl)glycinamide + L-glutamine + H2O -> ADP + 2-(Formamido)-N1-(5-phospho-D-ribosyl)acetamidine + L-glutamate + H+ + phosphate in the cytosol. Phosphoribosylformylglycinamidine Synthase (EC 6.3.5.3), encoded by 765077.3.547_6.peg or 765077.3.624_5.peg.
- ATP + 2-(Formamido)-N1-(5-phospho-D-ribosyl)acetamidine -> ADP + 5-amino-1-(5-phospho-D-ribosyl)imidazole + 2 H+ + phosphate in the cytosol. phosphoribosylaminoimidazole synthase (EC 6.3.3.1), encoded by 765077.3.615_8.peg.
- 5-amino-1-(5-phospho-D-ribosyl)imidazole + ATP + Bicarbonate -> 5-amino-1-(5-phospho-D-ribosyl)imidazole-4-carboxylate + ADP + H+ + phosphate in the cytosol. Phosphoribosylaminoimidazole carboxylase (EC 4.1.1.21), encoded by 765077.3.663_9.peg or 765077.3.664_22.peg.
- 5-amino-1-(5-phospho-D-ribosyl)imidazole-4-carboxylate + L-aspartate + ATP -> (S)-2-[5-Amino-1-(5-phospho-D-ribosyl)imidazole-4-carboxamido]succinate + ADP + H+ + phosphate in the cytosol. phosphoribosylaminoimidazolesuccinocarboxamide synthase (EC 6.3.2.6), encoded by 765077.3.546_10.peg.